One subsystem of Lactobacillus plantarum strain Lp1610 (Tjmoutinho/Lactobacillus), a genome-scale metabolic model of Lactiplantibacillus plantarum: 8 reactions and 13 genes.
The model file names no subsystems; reactions are grouped by the subsystem or pathway that their identifiers have in BiGG, VMH, KEGG or MetaCyc, so a group may be only a fragment of its pathway.

1. (S)-2-Methyl-3-oxopropanoyl-CoA:pyruvate carboxyltransferase, EC 2.1.3.1
   Pyruvate + D-methylmalonyl-CoA ⇌ Oxaloacetate + Propionyl-CoA  (cytosol)
   Genes: 1590_._180_._peg_._2602

2. Malonyl-CoA:pyruvate carboxytransferase, EC 2.1.3.1
   Pyruvate + Malonyl-CoA ⇌ Acetyl-CoA + Oxaloacetate  (cytosol)
   Genes: 1590_._180_._peg_._2602

3. propanoyl-CoA:formate C-propanoyltransferase, EC 2.3.1.-, 2.3.1.54
   CoA + 2-Oxobutyrate ⇌ Formate + Propionyl-CoA  (cytosol)
   Genes: 1590_._180_._peg_._1925

4. propanoyl-CoA:phosphate propanoyltransferase, EC 2.3.1.-, 2.3.1.222, 2.3.1.8
   Phosphate + Propionyl-CoA ⇌ CoA + Propionyl phosphate  (cytosol)
   Genes: 1590_._180_._peg_._3067

5. ATP:propanoate phosphotransferase, EC 2.7.2.1, 2.7.2.15
   ATP + Propionate ⇌ ADP + Propionyl phosphate  (cytosol)
   Genes: 1590_._180_._peg_._1413 or 1590_._180_._peg_._1492 or 1590_._180_._peg_._3116

6. 3-oxopropanoate:NADP+ oxidoreductase (CoA-malonylating), EC 1.2.1.-, 1.2.1.18, 1.2.1.75
   NADP + CoA + 3-Oxopropanoate ⇌ NADPH + H+ + Malonyl-CoA  (cytosol)
   Genes: 1590_._180_._peg_._779

7. Propane-1,3-diol:NAD+ 1-oxidoreductase, EC 1.1.1.1, 1.1.1.202
   NADH + H+ + Propanal ⇌ NAD + Optal  (cytosol)
   Genes: 1590_._180_._peg_._2132

8. 2-Hydroxybutyrate:NAD+ oxidoreductase, EC 1.1.1.27
   NAD + 2-Hydroxybutyrate ⇌ NADH + H+ + 2-Oxobutyrate  (cytosol)
   Genes: 1590_._180_._peg_._1069 or 1590_._180_._peg_._1219 or 1590_._180_._peg_._1369 or 1590_._180_._peg_._2826 or 1590_._180_._peg_._3214

Subsystem: Propanoate metabolism